Alanine and Aspartate Metabolism in an organism or community that the file does not name
Subsystem of universe_cyanobacteria (cdanielmachado/carveme), a genome-scale metabolic model of an organism or community that the file does not name. It holds 12 reactions.
The model file names no subsystems; reactions are grouped by the subsystem or pathway that their identifiers have in BiGG, VMH, KEGG or MetaCyc, so a group may be only a fragment of its pathway.

1. Alanine racemase, EC 5.1.1.1
   L-Alanine <=> D-Alanine  (cytosol)

2. D-Amino acid dehydrogenase, EC 1.4.99.1
   D-Alanine + Flavin adenine dinucleotide oxidized + H2O => Flavin adenine dinucleotide reduced + Ammonium + Pyruvate  (cytosol)

3. L-alanine transaminase, EC 2.6.1.2
   2-Oxoglutarate + L-Alanine <=> L-Glutamate + Pyruvate  (cytosol)

4. Aspartate transaminase, EC 2.6.1.1
   2-Oxoglutarate + L-Aspartate <=> L-Glutamate + Oxaloacetate  (cytosol)

5. E L-alanine-alpha-keto acid aminotransferase, EC 2.6.1.12
   L-Alanine + Oxaloacetate <=> L-Aspartate + Pyruvate  (cytosol)

6. Asparagine synthase (glutamine-hydrolysing), EC 6.3.5.4
   L-Aspartate + ATP + L-Glutamine + H2O => AMP + L-Asparagine + L-Glutamate + H+ + Diphosphate  (cytosol)

7. L-asparaginase, EC 3.5.1.1, 3.5.1.38, 3.5.5.4
   L-Asparagine + H2O => L-Aspartate + Ammonium  (cytosol)

8. Asparagine synthetase, EC 6.3.1.1, 6.3.5.4
   L-Aspartate + ATP + Ammonium => AMP + L-Asparagine + H+ + Diphosphate  (cytosol)

9. L-aspartate oxidase, EC 1.4.3.16, 1.4.3.2
   L-Aspartate + H2O + O2 => Hydrogen peroxide + Ammonium + Oxaloacetate  (cytosol)

10. Aspartate racemase, EC 5.1.1.13
   D-Aspartate <=> L-Aspartate  (cytosol)

11. L-aspartase, EC 4.3.1.1
   L-Aspartate => Fumarate + Ammonium  (cytosol)

12. L-asparaginase, EC 3.5.1.1, 3.5.1.38, 3.5.5.4
   L-Asparagine + H2O => L-Aspartate + Ammonium  (periplasm)